A KEGG organism pathway
Organism: Brachyspira pilosicoli 95/1000 (Prokaryotes > Bacteria > Spirochaetota > Brachyspira)
Derived from the reference map by orthology, which does not show that the pathway is active here.

## Reaction sequence 1 (genes listed for only part of it)
(1) UDP => dUDP. dUDP + Thioredoxin disulfide + H2O <=> Thioredoxin + UDP (R02018, EC 1.17.4.1). Catalysed by ribonucleoside-diphosphate reductase alpha chain: nrdA (BP951000_0509); ribonucleoside-diphosphate reductase beta chain: nrdB (BP951000_0508).
(2) dUDP <=> dUTP. Reaction R02331. No gene is listed for this step.
(3) dUTP => dUMP. dUTP + H2O <=> dUMP + Diphosphate (R02100, EC 3.6.1.23). Catalysed by dUTP diphosphatase: dut (BP951000_0077).
(4) dUMP => dTMP. dUMP + 5,10-Methylenetetrahydrofolate <=> Dihydrofolate + dTMP (R02101, EC 2.1.1.45). Catalysed by thymidylate synthase: thyA (BP951000_2208).
(5) dTMP => dTDP. ATP + dTMP <=> ADP + dTDP (R02094, EC 2.7.4.9). Catalysed by dTMP kinase: tdk (BP951000_1957).
(6) dTDP <=> dTTP. Reaction R02093. No gene is listed for this step.

## Reaction sequence 2 (genes listed for only part of it)
(1) UMP <=> UDP. ATP + UMP <=> ADP + UDP (R00158, EC 2.7.4.22). Catalysed by uridylate kinase: pryH (BP951000_0576).
(2) UDP <=> UTP. Reaction R00156. No gene is listed for this step.
(3) UTP => CTP. ATP + UTP + Ammonia <=> ADP + Orthophosphate + CTP (R00571, EC 6.3.4.2). Catalysed by CTP synthase: pyrG (BP951000_1986). Alternatively: ATP + UTP + L-Glutamine + H2O <=> ADP + Orthophosphate + CTP + L-Glutamate (R00573, EC 6.3.4.2). Catalysed by CTP synthase: pyrG.
(4) CTP <=> CDP. Reaction R00570. No gene is listed for this step.

## Further reactions
* 5,6-Dihydrouracil <=> 3-Ureidopropionate. 5,6-Dihydrouracil + H2O <=> 3-Ureidopropionate (R02269, EC 3.5.2.2). Catalysed by dihydropyrimidinase: BP951000_0733.
* (R)-5,6-Dihydrothymine <=> (R)-3-Ureidoisobutyrate. (R)-5,6-Dihydrothymine + H2O <=> (R)-3-Ureidoisobutyrate (R03055, EC 3.5.2.2). Catalysed by dihydropyrimidinase: BP951000_0733.
* L-Glutamine => Carbamoyl phosphate. 2 ATP + L-Glutamine + HCO3- + H2O <=> 2 ADP + Orthophosphate + L-Glutamate + Carbamoyl phosphate (R00575, EC 6.3.5.5). Catalysed by carbamoyl-phosphate synthase large subunit: carB (BP951000_0260); carbamoyl-phosphate synthase small subunit: carA (BP951000_0259).
* Carbamoyl phosphate => N-Carbamoyl-L-aspartate. Carbamoyl phosphate + L-Aspartate <=> Orthophosphate + N-Carbamoyl-L-aspartate (R01397, EC 2.1.3.2). Catalysed by aspartate carbamoyltransferase catalytic subunit: pyrB (BP951000_0110).
* N-Carbamoyl-L-aspartate <=> (S)-Dihydroorotate. (S)-Dihydroorotate + H2O <=> N-Carbamoyl-L-aspartate (R01993, EC 3.5.2.3). Catalysed by dihydroorotase: BP951000_0111.
* (S)-Dihydroorotate <=> Orotate. (S)-Dihydroorotate + NAD+ <=> Orotate + H+ + NADH (R01869, EC 1.3.1.14). Catalysed by dihydroorotate dehydrogenase electron transfer subunit: pyrK (BP951000_1069); dihydroorotate dehydrogenase (NAD+) catalytic subunit: BP951000_1070.
* Orotidine 5'-phosphate => UMP. Orotidine 5'-phosphate <=> UMP + CO2 (R00965, EC 4.1.1.23). Catalysed by orotidine-5'-phosphate decarboxylase: pyrFE (BP951000_1071).
* Uracil => UMP. UMP + Diphosphate <=> Uracil + 5-Phospho-alpha-D-ribose 1-diphosphate (R00966, EC 2.4.2.9). Catalysed by pyrimidine operon attenuation protein / uracil phosphoribosyltransferase: BP951000_1646.
* UMP => Uridine. UMP + H2O <=> Uridine + Orthophosphate (R00963, EC 3.1.3.5). Catalysed by 5'-nucleotidase: nagD (BP951000_2211); 5'-nucleotidase / UDP-sugar diphosphatase: ushA (BP951000_0562).
* Uracil <=> Pseudouridine 5'-phosphate. Uracil + D-Ribose 5-phosphate <=> Pseudouridine 5'-phosphate + H2O (R01055, EC 4.2.1.70). Catalysed by pseudouridylate synthase: indA (BP951000_2113).
* Uridine <=> Uracil. Uridine + Orthophosphate <=> Uracil + alpha-D-Ribose 1-phosphate (R01876, EC 2.4.2.3). Catalysed by uridine phosphorylase: udp (BP951000_1805), udp (BP951000_1806).
* dUMP => dUDP. ATP + dUMP <=> ADP + dUDP (R02098, EC 2.7.4.9). Catalysed by dTMP kinase: tdk.
* dUMP => Deoxyuridine. dUMP + H2O <=> Deoxyuridine + Orthophosphate (R02102, EC 3.1.3.5). Catalysed by 5'-nucleotidase: nagD; 5'-nucleotidase / UDP-sugar diphosphatase: ushA.
* Deoxyuridine => dUMP. ATP + Deoxyuridine <=> ADP + dUMP (R02099, EC 2.7.1.21). Catalysed by thymidine kinase: BP951000_1592.
* Deoxyuridine <=> Uracil. Deoxyuridine + Orthophosphate <=> Uracil + 2-Deoxy-D-ribose 1-phosphate (R02484, EC 2.4.2.3). Catalysed by uridine phosphorylase: udp.
* dTMP => Thymidine. dTMP + H2O <=> Thymidine + Orthophosphate (R01569, EC 3.1.3.5). Catalysed by 5'-nucleotidase: nagD; 5'-nucleotidase / UDP-sugar diphosphatase: ushA.
* Thymidine => dTMP. ATP + Thymidine <=> ADP + dTMP (R01567, EC 2.7.1.21). Catalysed by thymidine kinase: BP951000_1592.
* dTTP => dTMP. dTTP + H2O <=> dTMP + Diphosphate (R11323, EC 3.6.1.9). Catalysed by nucleoside triphosphate diphosphatase: mazG (BP951000_0477).
* UTP => UMP. UTP + H2O <=> UMP + Diphosphate (R00662, EC 3.6.1.9). Catalysed by nucleoside triphosphate diphosphatase: mazG.
* CTP => CMP. CTP + H2O <=> CMP + Diphosphate (R00515, EC 3.6.1.9). Catalysed by nucleoside triphosphate diphosphatase: mazG.
* CMP => Cytidine. CMP + H2O <=> Cytidine + Orthophosphate (R00511, EC 3.1.3.5). Catalysed by 5'-nucleotidase: nagD; 5'-nucleotidase / UDP-sugar diphosphatase: ushA.
* CMP <=> CDP. ATP + CMP <=> ADP + CDP (R00512, EC 2.7.4.25). Catalysed by CMP/dCMP kinase: cmk (BP951000_2240).
* CDP => dCDP. dCDP + Thioredoxin disulfide + H2O <=> Thioredoxin + CDP (R02024, EC 1.17.4.1). Catalysed by ribonucleoside-diphosphate reductase alpha chain: nrdA; ribonucleoside-diphosphate reductase beta chain: nrdB.
* dCMP => Deoxycytidine. dCMP + H2O <=> Deoxycytidine + Orthophosphate (R01664, EC 3.1.3.5). Catalysed by 5'-nucleotidase: nagD; 5'-nucleotidase / UDP-sugar diphosphatase: ushA.
* dCMP <=> dCDP. ATP + dCMP <=> ADP + dCDP (R01665, EC 2.7.4.25). Catalysed by CMP/dCMP kinase: cmk.
* dCTP => dUTP. dCTP + H2O <=> dUTP + Ammonia (R02325, EC 3.5.4.13). Catalysed by dCTP deaminase: dcd (BP951000_1993).
* 2',3'-Cyclic UMP => 3'-UMP. 2',3'-Cyclic UMP + H2O <=> 3'-UMP (R03538, EC 3.1.4.16). Catalysed by 2',3'-cyclic-nucleotide 2'-phosphodiesterase / 3'-nucleotidase: ushA (BP951000_2028); 2',3'-cyclic-nucleotide 2'-phosphodiesterase: BP951000_0392.
* 3'-UMP => Uridine. 3'-UMP + H2O <=> Uridine + Orthophosphate (R01877, EC 3.1.3.6). Catalysed by 2',3'-cyclic-nucleotide 2'-phosphodiesterase / 3'-nucleotidase: ushA.
* 2',3'-Cyclic CMP => 3'-CMP. 2',3'-Cyclic CMP + H2O <=> 3'-CMP (R03929, EC 3.1.4.16). Catalysed by 2',3'-cyclic-nucleotide 2'-phosphodiesterase / 3'-nucleotidase: ushA; 2',3'-cyclic-nucleotide 2'-phosphodiesterase: BP951000_0392.
* 3'-CMP => Cytidine. 3'-CMP + H2O <=> Cytidine + Orthophosphate (R02370, EC 3.1.3.6). Catalysed by 2',3'-cyclic-nucleotide 2'-phosphodiesterase / 3'-nucleotidase: ushA.

This pathway is Pyrimidine metabolism - Brachyspira pilosicoli 95/1000.
KEGG pathway bpo00240
Class: Metabolism > Nucleotide metabolism
